A KEGG organism pathway
Organism: Mesomycoplasma hyorhinis GDL-1 (Prokaryotes > Bacteria > Mycoplasmatota > Mesomycoplasma)
Projected from a reference pathway through KEGG orthologs, so not all of it need apply to this organism.

Genes
  secDF (MYM_0148): bifunctional preprotein translocase subunit SecD/SecF [K12257]
  secG (MYM_0490): preprotein translocase, SecG subunit [K03075]
  secY (MYM_0399): preprotein translocase, SecY subunit [K03076]
  MYM_0739: membrane protein insertase, YidC/OxaA family [K03217]
  secA (MYM_0612): preprotein translocase, SecA subunit [K03070; EC 7.4.2.8]
  ftsY (MYM_0087): signal recognition particle-docking protein FtsY [K03110]
  ffh (MYM_0426): Signal recognition particle GTPase [K03106; EC 3.6.5.4]

Name of this pathway: Bacterial secretion system - Mesomycoplasma hyorhinis GDL-1
KEGG pathway mhh03070
Class: Environmental Information Processing > Membrane transport
